One subsystem of AGORA2 Enterobacter timonensis DSM 101775, a genome-scale metabolic model of Enterobacter timonensis DSM 101775, version 2.01: 4 reactions and 3 genes.

1. Aminobutyraldehyde Dehydrogenase, EC 1.2.1.-, 1.2.1.19, 1.2.1.3
   4-Aminobutanal + H2O + NAD+ -> 4-Aminobutanoate + 2 H+ + NADH  (cytosol)
   Genes: BN3796_RS06030 or BN3796_RS15285
   Rhea 19108; KEGG R02549; MetaNetX MNXR95191

2. 4-Aminobutyraldehyde:nad[c]+ oxidoreductase, EC 1.2.1.3
   4-Aminobutanal + H2O + NADP+ <-> 4-Aminobutanoate + 2 H+ + NADPH  (cytosol)
   Genes: BN3796_RS06030
   MetaNetX MNXR14923

3. Aspartate 1-Decarboxylase, EC 4.1.1.11, 4.1.1.15
   L-aspartate + H+ -> beta-alanine + CO2  (cytosol)
   Genes: BN3796_RS09045
   Rhea 19500; KEGG R00489; MetaNetX MNXR96077

4. Beta-Aminopropion Aldehyde:NAD+ Oxidoreductase
   beta-Aminopropion aldehyde + H2O + NAD+ -> beta-alanine + 2 H+ + NADH  (cytosol)
   Genes: BN3796_RS06030
   MetaNetX MNXR95891

Genes: BN3796_RS06030, BN3796_RS15285, BN3796_RS09045

Subsystem: Beta-alanine metabolism